matlab_r5 (LabFisUFV/lista-GEM): Glutathione metabolism
Organism: an organism or community that the file does not name
20 reactions and 18 genes.
The model file names no subsystems; reactions are grouped by the subsystem or pathway that their identifiers have in BiGG, VMH, KEGG or MetaCyc, so a group may be only a fragment of its pathway.

reaction | equation | compartment | EC | gene rule | PMID
isocitrate dehydrogenase (NADP+), peroxisomal | isocitrate + NADP(+) => 2-oxoglutarate + CO2 + NADPH | peroxisome | 1.1.1.42 | ODQ71238.1 | -
ornithine decarboxylase | H+ + ornithine => CO2 + putrescine | cytoplasm | 4.1.1.17 | ODQ71217.1 | -
spermidine synthase | putrescine + S-adenosylmethioninamine => 5'-S-methyl-5'-thioadenosine + H+ + spermidine | cytoplasm | 2.5.1.16 | ODQ73895.1 or ODQ74455.1 or ODQ76371.1 | -
spermine synthase | S-adenosylmethioninamine + spermidine => 5'-S-methyl-5'-thioadenosine + H+ + spermine | cytoplasm | 2.5.1.22 | ODQ73895.1 or ODQ74455.1 or ODQ76371.1 | -
ribonucleotide reductase | ADP + TRX1 => dADP + H2O + TRX1 disulphide | cytoplasm | 1.17.4.1 | ODQ74377.1 or ODQ74377.1 or ODQ70734.1 | -
ribonucleotide reductase | ADP + TRX1 => dADP + H2O + TRX1 disulphide | nucleus | 1.17.4.1 | ODQ74377.1 or ODQ74377.1 or ODQ70734.1 | -
ribonucleotide reductase | CDP + TRX1 => dCDP + H2O + TRX1 disulphide | cytoplasm | 1.17.4.1 | ODQ74377.1 or ODQ74377.1 or ODQ70734.1 | -
ribonucleotide reductase | CDP + TRX1 => dCDP + H2O + TRX1 disulphide | nucleus | 1.17.4.1 | ODQ74377.1 or ODQ74377.1 or ODQ70734.1 | -
ribonucleotide reductase | GDP + TRX1 => dGDP + H2O + TRX1 disulphide | cytoplasm | 1.17.4.1 | ODQ74377.1 or ODQ74377.1 or ODQ70734.1 | -
ribonucleotide reductase | GDP + TRX1 => dGDP + H2O + TRX1 disulphide | nucleus | 1.17.4.1 | ODQ74377.1 or ODQ74377.1 or ODQ70734.1 | -
isocitrate dehydrogenase | isocitrate + NADP(+) => 2-oxoglutarate + CO2 + NADPH | mitochondrion | 1.1.1.42 | ODQ71238.1 | -
5-oxo-L-proline amidohydrolase (ATP-hydrolysing) | 5-oxoproline + ATP + 2 H2O => ADP + L-glutamate + phosphate | cytoplasm | 3.5.2.9 | ODQ69288.1 or ODQ69288.1 or ODQ69288.1 or ODQ69288.1 | -
gamma-glutamylcysteine synthetase | ATP + L-cysteine + L-glutamate => ADP + H+ + L-gamma-glutamyl-L-cysteine + phosphate | cytoplasm | 6.3.2.2 | ODQ73915.1 | -
glutathione synthetase | ATP + L-gamma-glutamyl-L-cysteine + L-glycine => ADP + glutathione + H+ + phosphate | cytoplasm | 6.3.2.3 | ODQ75593.1 | -
glutathione peridoxase | 2 glutathione + hydrogen peroxide <=> glutathione disulfide + 2 H2O | cytoplasm | 1.11.1.15, 1.11.1.9 | ODQ69802.1 or ODQ71147.1 or ODQ73124.1 | -
glutathione oxidoreductase | glutathione disulfide + H+ + NADPH => 2 glutathione + NADP(+) | cytoplasm | 1.8.1.7 | ODQ70051.1 and ODQ75485.1 | -
glutathione gamma-glutamylaminopeptidase | glutathione + H2O <=> L-cysteinylglycine + L-glutamate | cytoplasm | 3.4.19.13 | ODQ70687.1 | -
glucose 6-phosphate dehydrogenase | D-glucose 6-phosphate + NADP(+) => 6-O-phosphono-D-glucono-1,5-lactone + H+ + NADPH | cytoplasm | 1.1.1.49 | ODQ70167.1 | -
isocitrate dehydrogenase (NADP) | isocitrate + NADP(+) => 2-oxoglutarate + CO2 + NADPH | cytoplasm | 1.1.1.42 | ODQ71238.1 | -
phosphogluconate dehydrogenase | 6-phospho-D-gluconate + NADP(+) => CO2 + D-ribulose 5-phosphate + NADPH | cytoplasm | 1.1.1.44 | ODQ75057.1 | -

Genes: ODQ73915.1, ODQ70167.1, ODQ70051.1, ODQ75485.1, ODQ69802.1, ODQ71147.1, ODQ73124.1, ODQ75593.1, ODQ71238.1, ODQ71217.1, ODQ75057.1, ODQ74377.1, ODQ70734.1, ODQ73895.1, ODQ74455.1, ODQ76371.1, ODQ69288.1, ODQ70687.1